163 (emmaatlls/git_repository_emma): Alternate Carbon Metabolism
Organism: an organism or community that the file does not name
92 reactions and 127 genes.
The model file names no subsystems; reactions are grouped by the subsystem or pathway that their identifiers have in BiGG, VMH, KEGG or MetaCyc, so a group may be only a fragment of its pathway.

reaction | equation | compartment | EC | gene rule | PMID
2HH24DDH1: 2hh24dd hydratase | 2-Hydroxyhepta-2-4-dienedioate + H2O => 2,4-Dihydroxyhept-2-enedioate | cytosol | - | PLDIME_05181 | -
DHEDAA: 2,4-dihydroxyhept-2-ene-1,7-dioic acid aldolase | 2,4-Dihydroxyhept-2-enedioate => Pyruvate + Succinic semialdehyde | cytosol | 4.1.2.52 | PLDIME_05180 or (PLDIME_04228 and PLDIME_05180) | -
DDPGALA: 2-dehydro-3-deoxy-6-phosphogalactonate aldolase | 2-Dehydro-3-deoxy-D-galactonate 6-phosphate <=> Glyceraldehyde 3-phosphate + Pyruvate | cytosol | 4.1.2.21, 4.1.2.55 | PLDIME_03825 | -
MCITL2: Methylisocitrate lyase | Methylisocitrate <=> Pyruvate + Succinate | cytosol | 4.1.3.30 | PLDIME_00357 or PLDIME_05928 | -
OCOAT2r: 3-oxoacid CoA-transferase (Succinyl-CoA: 3-methylbutanoate) | 3-Methylbutanoic acid + Succinyl-CoA <=> Isovaleryl-CoA + Succinate | cytosol | - | PLDIME_02349 | -
MBCOAi: 3-Methylbutanoyl-CoA:(acceptor) 2,3-oxidoreductase | FAD + Isovaleryl-CoA <=> 3-Methylbut-2-enoyl-CoA + FADH2 | cytosol | 1.3.8.4, 1.3.8.7, 1.3.99.10 | PLDIME_00167 | -
PPCSCT: Propanoyl-CoA: succinate CoA-transferase | Propanoyl-CoA + Succinate => Propionate (n-C3:0) + Succinyl-CoA | cytosol | 2.8.3.1 | PLDIME_02040 | -
PPAKr: Propionate kinase | ADP + Propanoyl phosphate <=> ATP + Propionate (n-C3:0) | cytosol | 2.7.2.15 | - | -
A5PISO: Arabinose-5-phosphate isomerase | D-Ribulose 5-phosphate <=> D-Arabinose 5-phosphate | cytosol | 5.3.1.13 | PLDIME_01250 | -
AAMYL: Alpha-amylase | 1,4-alpha-D-glucan => Maltohexaose | cytosol | - | - | -
MLTG4: Maltodextrin glucosidase (maltohexaose) | H2O + Maltohexaose => D-Glucose + Maltopentaose | cytosol | 3.2.1.20 | - | -
XYLI2: Xylose isomerase | D-Glucose <=> D-Fructose | cytosol | 5.3.1.5 | PLDIME_04476 | -
HEX7: Hexokinase (D-fructose:ATP) | ATP + D-Fructose => ADP + D-Fructose 6-phosphate + H+ | cytosol | 2.7.1.1, 2.7.1.4 | PLDIME_04945 | -
F6PP: D-fructose 6-phosphate phosphatase | D-Fructose 6-phosphate + H2O => D-Fructose + Phosphate | cytosol | - | PLDIME_04852 or PLDIME_05812 | -
MAN6PI: Mannose-6-phosphate isomerase | D-Mannose 6-phosphate <=> D-Fructose 6-phosphate | cytosol | 5.3.1.8 | PLDIME_01172 | -
MLTG3: Maltodextrin glucosidase (maltopentaose) | H2O + Maltopentaose => D-Glucose + Maltotetraose | cytosol | 3.2.1.20, 3.2.1.74 | - | -
MOTS1: Maltooligosyltrehalose synthase (maltotetraose) | Maltotetraose => Maltosyltrehalose | cytosol | - | PLDIME_05395 | -
MOTH1: Maltooligosyltrehalose trehalohydrolase (maltosyltrehalose) | H2O + Maltosyltrehalose => Maltose + Trehalose | cytosol | - | PLDIME_05393 | -
AMALT1: Amylomaltase (maltotriose) | Maltose + Maltotriose => D-Glucose + Maltotetraose | cytosol | 2.4.1.25 | PLDIME_05394 | -
MTI: Maltose trehalose isomerase | Trehalose <=> Maltose | cytosol | 5.4.99.16 | PLDIME_04668 or PLDIME_05406 | -
MLTP3: Maltodextrin phosphorylase (maltoheptaose) | Maltoheptaose + Phosphate <=> D-Glucose 1-phosphate + Maltohexaose | cytosol | 2.4.1.1 | - | -
PGMT: Phosphoglucomutase | D-Glucose 1-phosphate <=> D-Glucose 6-phosphate | cytosol | 5.4.2.2, 5.4.2.5, 5.4.2.8 | PLDIME_00367 or PLDIME_02328 or PLDIME_04975 | -
ACACCT: Acetyl-CoA:acetoacetyl-CoA transferase | Acetoacetate + Acetyl-CoA => Acetoacetyl-CoA + Acetate | cytosol | 2.8.3.8, 2.8.3.9 | PLDIME_00809 | -
ACM6PH: N-acetylmuramate 6-phosphate hydrolase | N-acetylmuramate 6-phosphate + H2O => N-Acetyl-D-glucosamine 6-phosphate + D-Lactate | cytosol | 4.2.1.126 | - | -
AGDC: N-acetylglucosamine-6-phosphate deacetylase | N-Acetyl-D-glucosamine 6-phosphate + H2O => Acetate + D-Glucosamine 6-phosphate | cytosol | 3.5.1.25 | - | -
ADNUC: Adenosine hydrolase | Adenosine + H2O => Adenine + D-Ribose | cytosol | 3.2.2.1, 3.2.2.7, 3.2.2.8 | PLDIME_04259 | -
RBK: Ribokinase | ATP + D-Ribose => ADP + H+ + Alpha-D-Ribose 5-phosphate | cytosol | 2.7.1.15 | PLDIME_03819 or PLDIME_04257 | -
PPM: Phosphopentomutase | Alpha-D-Ribose 1-phosphate <=> Alpha-D-Ribose 5-phosphate | cytosol | 5.4.2.2, 5.4.2.7 | PLDIME_02328 | -
R5PP: Ribose 5-phosphate phosphatase | H2O + Alpha-D-Ribose 5-phosphate => Phosphate + D-Ribose | cytosol | - | PLDIME_04852 or PLDIME_05812 | -
ALCD1: Alcohol dehydrogenase (methanol) | Methanol + NAD+ <=> Formaldehyde + H+ + NADH | cytosol | 1.1.1.244 | PLDIME_04358 or PLDIME_05552 | -
ALCD19: Alcohol dehydrogenase (glycerol) | D-Glyceraldehyde + H+ + NADH <=> Glycerol + NAD+ | cytosol | 1.1.1.21, 1.1.1.72 | PLDIME_00934 or PLDIME_01284 or PLDIME_02777 or PLDIME_02919 | -
GLYK: Glycerol kinase | ATP + Glycerol => ADP + Glycerol 3-phosphate + H+ | cytosol | 2.7.1.30 | PLDIME_03397 | -
G3PD2: Glycerol-3-phosphate dehydrogenase (NADP) | Glycerol 3-phosphate + NADP+ <=> Dihydroxyacetone phosphate + H+ + NADPH | cytosol | 1.1.1.94 | PLDIME_03739 | -
ALKP: Alkaline phosphatase | Dihydroxyacetone phosphate + H2O => Dihydroxyacetone + Phosphate | cytosol | 3.1.3.1, 3.1.3.2 | PLDIME_02914 | -
DHAPT: Dihydroxyacetone phosphotransferase | Dihydroxyacetone + Phosphoenolpyruvate => Dihydroxyacetone phosphate + Pyruvate | cytosol | 2.7.1.121 | PLDIME_01259 and PLDIME_02488 | -
FCLPA: L-fuculose 1-phosphate aldolase | L-Fuculose 1-phosphate <=> Dihydroxyacetone phosphate + L-Lactaldehyde | cytosol | 4.1.2.17 | PLDIME_00772 | -
LCADi: Lactaldehyde dehydrogenase | H2O + L-Lactaldehyde + NAD+ => 2 H+ + L-Lactate + NADH | cytosol | 1.2.1.22 | PLDIME_01284 or PLDIME_02919 or PLDIME_04227 or PLDIME_04439 or PLDIME_04466 or PLDIME_05143 | -
LCARS: Lacaldehyde reductase (S-propane-1,2-diol forming) | H+ + L-Lactaldehyde + NADH <=> (S)-Propane-1,2-diol + NAD+ | cytosol | 1.1.1.77 | PLDIME_02777 | -
ALCD4: Alcohol dehydrogenase (butanol) | Butanol + NAD+ <=> Butanal + H+ + NADH | cytosol | 1.1.1.- | PLDIME_02777 or PLDIME_05552 | -
ALDD4: Aldehyde dehydrogenase (butanal, NAD) | Butanal + H2O + NAD+ => Butyrate (n-C4:0) + 2 H+ + NADH | cytosol | - | PLDIME_04466 or PLDIME_05143 | -
BUTCT: Acetyl-CoA:butyrate-CoA transferase | Acetyl-CoA + Butyrate (n-C4:0) => Acetate + Butanoyl-CoA | cytosol | 2.8.3.8 | PLDIME_00809 or PLDIME_05909 | -
ALDD19xr: Aldehyde dehydrogenase (phenylacetaldehyde, NAD) | H2O + NAD+ + Phenylacetaldehyde <=> 2 H+ + NADH + Phenylacetic acid | cytosol | 1.2.1.39, 1.2.1.5 | PLDIME_04439 or PLDIME_05190 or PLDIME_05557 or (PLDIME_03995 and PLDIME_05620) | -
ALDD2x: Aldehyde dehydrogenase (acetaldehyde, NAD) | Acetaldehyde + H2O + NAD+ => Acetate + 2 H+ + NADH | cytosol | 1.2.1.3, 1.2.1.5 | PLDIME_01284 or PLDIME_02919 or PLDIME_02976 or PLDIME_04439 or PLDIME_04466 or PLDIME_05143 or PLDIME_05667 | -
ALDD2y: Aldehyde dehydrogenase (acetaldehyde, NADP) | Acetaldehyde + H2O + NADP+ => Acetate + 2 H+ + NADPH | cytosol | 1.2.1.-, 1.2.1.4, 1.2.1.5 | PLDIME_01174 or PLDIME_04995 | -
ALLTAMH: Allantoate amidohydrolase | Allantoate + 2 H2O + 2 H+ => CO2 + 2 Ammonium + (-)-Ureidoglycolate | cytosol | 3.5.3.9 | PLDIME_05539 | -
ARABDI: L-fucose isomerase | D Arabinose <=> D-Ribulose | cytosol | 5.3.1.3 | - | -
ARGDr: Arginine deiminase | L-Arginine + H2O => L-Citrulline + Ammonium | cytosol | 3.5.3.6 | PLDIME_03537 | -
CDGUNPD: 3,5-cyclic-nucleotide phosphodiesterase | Cyclic diguanosine monophosphate + H2O => 5-Phosphoguanylyl(3->5)guanosine + H+ | cytosol | - | PLDIME_01671 or PLDIME_01921 or PLDIME_01970 or PLDIME_02009 or PLDIME_02208 or PLDIME_02748 or PLDIME_03331 or PLDIME_03378 or PLDIME_03380 or PLDIME_03736 or PLDIME_03905 or PLDIME_04121 or PLDIME_04363 or PLDIME_04810 | -
CYTDH: Cytidine hydrolase | Cytidine + H2O => Cytosine + D-Ribose | cytosol | 3.2.2.3, 3.2.2.8 | PLDIME_04259 | -
DDGLK: 2-dehydro-3-deoxygluconokinase | 2-Dehydro-3-deoxy-D-gluconate + ATP => 2-Dehydro-3-deoxy-D-gluconate 6-phosphate + ADP + H+ | cytosol | 2.7.1.178, 2.7.1.45 | PLDIME_04644 or PLDIME_04801 | -
F1PP: D-fructose 1-phosphate phosphatase | D-Fructose 1-phosphate + H2O => D-Fructose + Phosphate | cytosol | - | PLDIME_04852 or PLDIME_05812 | -
FORCT: Formyl-CoA Transferase | Formyl-CoA(4-) + Oxalate <=> Formate + Oxalyl-CoA | cytosol | 2.8.3.16 | PLDIME_01022 | -
FRUK: Fructose-1-phosphate kinase | ATP + D-Fructose 1-phosphate => ADP + D-Fructose 1,6-bisphosphate + H+ | cytosol | 2.7.1.56 | PLDIME_01315 | -
G2PP: Glycerol-2-phosphate phosphatase | Glycerol 2-phosphate + H2O => Glycerol + Phosphate | cytosol | 3.1.3.19 | PLDIME_01090 | -
GALCTD: Galactarate dehydratase | D-Galactarate => 5-Dehydro-4-deoxy-D-glucarate + H2O | cytosol | 4.2.1.42 | PLDIME_01282 or PLDIME_05879 | -
GALCTND: Galactonate dehydratase | D-Galactonate => 2-Dehydro-3-deoxy-D-galactonate + H2O | cytosol | 4.2.1.140, 4.2.1.6 | PLDIME_03826 | -
DDGALK: 2-dehydro-3-deoxygalactonokinase | 2-Dehydro-3-deoxy-D-galactonate + ATP => 2-Dehydro-3-deoxy-D-galactonate 6-phosphate + ADP + H+ | cytosol | 2.7.1.178, 2.7.1.58 | PLDIME_03824 | -
GGGABAH: Gamma-glutamyl-gamma-aminobutyric acid hydrolase | Gamma-glutamyl-gamma aminobutyric acid + H2O => 4-Aminobutanoate + L-Glutamate | cytosol | 3.5.1.94 | PLDIME_00393 or PLDIME_04504 | -
GGPTRCS: Gamma glutamyl putrescine synthase | ATP + L-Glutamate + Putrescine => ADP + Gamma-glutamyl-putrescine + H+ + Phosphate | cytosol | 6.3.1.11 | PLDIME_00704 or PLDIME_02459 or PLDIME_02461 or PLDIME_03681 or PLDIME_04505 or PLDIME_05336 or PLDIME_05719 | -
GGPTRCO: Gamma glutamyl putrescine oxidase | Gamma-glutamyl-putrescine + H2O + O2 => Gamma-glutamyl-gamma-butyraldehyde + Hydrogen peroxide + Ammonium | cytosol | - | PLDIME_02341 or PLDIME_04236 or PLDIME_04507 or PLDIME_05338 or PLDIME_05721 | -
GLCRD: Glucarate dehydratase | D-Glucarate => 5-Dehydro-4-deoxy-D-glucarate + H2O | cytosol | 4.2.1.40 | PLDIME_00271 or PLDIME_04377 | -
GLYCTO2: Glycolate oxidase | Glycolate + Ubiquinone-8 => Glyoxylate + Ubiquinol-8 | cytosol | - | PLDIME_02677 or (PLDIME_04586 and PLDIME_04588) | -
GLYCTO3: Glycolate oxidase | Glycolate + Menaquinone 8 => Glyoxylate + Menaquinol 8 | cytosol | - | PLDIME_02677 or (PLDIME_04586 and PLDIME_04588) | -
GLYCTO4: Glycolate oxidase | 2-Demethylmenaquinone 8 + Glycolate => 2-Demethylmenaquinol 8 + Glyoxylate | cytosol | - | PLDIME_02677 or (PLDIME_04586 and PLDIME_04588) | -
HPYRP: 3-phosphohydroxypyruvate phosphatase | 3-Phosphohydroxypyruvate + H2O => Hydroxypyruvate + Phosphate | cytosol | - | PLDIME_01041 | -
HPYRI: Hydroxypyruvate isomerase | Hydroxypyruvate <=> 2-Hydroxy-3-oxopropanoate | cytosol | 5.3.1.22 | PLDIME_00512 | -
TRSARr: Tartronate semialdehyde reductase | 2-Hydroxy-3-oxopropanoate + H+ + NADH <=> (R)-Glycerate + NAD+ | cytosol | 1.1.1.60 | PLDIME_00513 | -
HPYRRx: Hydroxypyruvate reductase (NADH) | H+ + Hydroxypyruvate + NADH => (R)-Glycerate + NAD+ | cytosol | 1.1.1.26, 1.1.1.29, 1.1.1.81 | PLDIME_00699 or PLDIME_03249 or PLDIME_04818 or PLDIME_05533 | -
HPYRRy: Hydroxypyruvate reductase (NADPH) | H+ + Hydroxypyruvate + NADPH => (R)-Glycerate + NADP+ | cytosol | 1.1.1.79, 1.1.1.81 | PLDIME_00514 or PLDIME_00699 or PLDIME_04818 | -
HXCT: Acetyl-CoA:hexanoate-CoA transferase | Acetyl-CoA + Hexanoate (n-C6:0) => Acetate + Hexanoyl-CoA (n-C6:0CoA) | cytosol | 2.8.3.8 | PLDIME_05909 | -
MMCD: Methylmalonyl-CoA decarboxylase | H+ + (S)-Methylmalonyl-CoA => CO2 + Propanoyl-CoA | cytosol | 4.1.1.41, 4.1.1.9 | - | -
MCITS: 2-methylcitrate synthase | H2O + Oxaloacetate + Propanoyl-CoA => 2-Methylcitrate + CoA + H+ | cytosol | 2.3.3.5 | PLDIME_00356 | -
MCITD: 2-methylcitrate dehydratase | 2-Methylcitrate => Cis-2-Methylaconitate + H2O | cytosol | 4.2.1.79 | PLDIME_00353 | -
MICITDr: 2-methylisocitrate dehydratase | Cis-2-Methylaconitate + H2O <=> Methylisocitrate | cytosol | 4.2.1.99 | PLDIME_00355 | -
PCNO: Propanoyl-CoA:NADP+ 2-oxidoreductase | NADP+ + Propanoyl-CoA <=> H+ + NADPH + Propenoyl-CoA | cytosol | 1.3.1.-, 1.3.1.84 | PLDIME_04767 | -
PTA2: Phosphate acetyltransferase | Phosphate + Propanoyl-CoA => CoA + Propanoyl phosphate | cytosol | 2.3.1.222, 2.3.1.8 | PLDIME_01232 | -
PACOAT: Phenylacetyl-CoA thioesterase | H2O + Phenylacetyl-CoA => CoA + H+ + Phenylacetic acid | cytosol | - | PLDIME_01927 | -
PMANM: Phosphomannomutase | D-Mannose 1-phosphate <=> D-Mannose 6-phosphate | cytosol | 5.4.2.8 | PLDIME_02328 | -
MN6PP: Mannose 6-phosphate phosphatase | H2O + D-Mannose 6-phosphate => D-Mannose + Phosphate | cytosol | - | PLDIME_04852 | -
RU5PP: Ribulose-5-Phosphate Phosphatase | H2O + D-Ribulose 5-phosphate => Phosphate + D-Ribulose | cytosol | - | PLDIME_05812 | -
SUCR: Sucrose hydrolyzing enzyme | H2O + Sucrose => D-Fructose + D-Glucose | cytosol | 2.4.1.10, 2.4.1.4, 2.4.1.9, 3.2.1.10, 3.2.1.20, 3.2.1.26, 3.2.1.48 | - | -
TAUDO: Taurine dioxygenase | 2-Oxoglutarate + O2 + Taurine => Aminoacetaldehyde + CO2 + H+ + Sulfite + Succinate | cytosol | 1.14.11.17 | PLDIME_01932 or PLDIME_02008 | -
TRE6PH: Trehalose-6-phosphate hydrolase | H2O + Alpha,alpha'-Trehalose 6-phosphate => D-Glucose 6-phosphate + D-Glucose | cytosol | 3.2.1.122, 3.2.1.93 | PLDIME_01054 | -
UDPG4E: UDPglucose 4-epimerase | UDPglucose <=> UDPgalactose | cytosol | 5.1.3.2 | PLDIME_00587 or PLDIME_02925 or PLDIME_03103 or PLDIME_03105 or PLDIME_06061 | -
URIH: Uridine hydrolase | H2O + Uridine => D-Ribose + Uracil | cytosol | 3.2.2.3 | PLDIME_04259 | -
VCOAD: Acyl-CoA dehydrogenase (pentanoyl-CoA) | FAD + Pentanoyl-CoA <=> FADH2 + Pent-2-enoyl-CoA | cytosol | - | PLDIME_01682 or PLDIME_01944 or PLDIME_01945 or PLDIME_03769 or PLDIME_05374 | -
XYLI1: Xylose isomerase | D-Xylose <=> D-Xylulose | cytosol | 5.3.1.5 | PLDIME_02999 or PLDIME_04476 | -
XYLK: Xylulokinase | ATP + D-Xylulose => ADP + H+ + D-Xylulose 5-phosphate | cytosol | 2.7.1.17 | PLDIME_04946 | -
5DGLCNR: 5-dehydro-D-gluconate reductase | 5-Dehydro-D-gluconate + H+ + NADPH => D-Gluconate + NADP+ | cytosol | 1.1.1.69 | PLDIME_00890 | -
5DKGR: 5-keto-D-gluconate 5-reductase | D-Gluconate + NAD+ <=> 5-Dehydro-D-gluconate + H+ + NADH | cytosol | - | PLDIME_00890 | -
GNK: Gluconokinase | ATP + D-Gluconate => 6-Phospho-D-gluconate + ADP + H+ | cytosol | 2.7.1.12 | PLDIME_03596 | -
Boundary reactions, extracellular space, both ways: (S)-Propane-1,2-diol.